Penicillin and cephalosporin biosynthesis in Pseudomonas fluorescens (strain Pf-5 / ATCC BAA-477)
Subsystem of Path2Models BMID000000140239, a genome-scale metabolic model of Pseudomonas fluorescens (strain Pf-5 / ATCC BAA-477). It holds 2 reactions and 2 genes.
The model assigns no subsystems; reactions are grouped by the KEGG pathway of their KEGG reaction, so a group may be only a fragment of its pathway. Arrows are two-way because the pipeline did not curate directions.

- H2O + penicillin ⇌ 6-aminopenicillanic acid zwitterion + fatty acid anion in the intracellular. Penicillin amidohydrolase (EC 3.5.1.11), encoded by PFL_5919. KEGG R02170.
- H2O + penicillin ⇌ penicilloic acid in the intracellular. Penicillin hydrolase (EC 3.5.2.6), encoded by PFL_4054. KEGG R06363.